AGORA2 Enterococcus faecalis 7430275 3: Purine synthesis
Organism: Enterococcus faecalis 7430275 3
11 reactions and 13 genes.

- N6-(1,2-Dicarboxyethyl)-AMP ⇌ AMP + Fumarate in the cytosol. adenylsuccinate lyase (EC 4.3.2.2), encoded by QA5_RS05430.
- (S)-2-[5-Amino-1-(5-phospho-D-ribosyl)imidazole-4-carboxamido]succinate ⇌ 5-Amino-1-(5-Phospho-D-ribosyl)imidazole-4-carboxamide + Fumarate in the cytosol. adenylosuccinate lyase (EC 4.3.2.2), encoded by QA5_RS05430.
- 10-Formyltetrahydrofolate + 5-Amino-1-(5-Phospho-D-ribosyl)imidazole-4-carboxamide ⇌ 5-Formamido-1-(5-phospho-D-ribosyl)imidazole-4-carboxamide + 5,6,7,8-Tetrahydrofolate in the cytosol. Phosphoribosylaminoimidazolecarboxamide Formyltransferase (EC 2.1.2.3), encoded by 1151205.3.795_12.peg.
- Water + IMP ⇌ 5-Formamido-1-(5-phospho-D-ribosyl)imidazole-4-carboxamide in the cytosol. IMP Cyclohydrolase (EC 2.1.2.3, 3.5.4.10), encoded by 1151205.3.795_12.peg.
- L-glutamine + Water + 5-Phospho-alpha-D-ribose 1-diphosphate → L-glutamate + Diphosphate + 5-Phospho-beta-D-ribosylamine in the cytosol. Glutamine Phosphoribosyldiphosphate Amidotransferase (EC 2.4.2.14), encoded by 1151205.3.792.peg.
- ATP + Glycine + 5-Phospho-beta-D-ribosylamine → ADP + N1-(5-Phospho-D-ribosyl)glycinamide + proton + hydrogenphosphate in the cytosol. phosphoribosylglycinamide synthetase (EC 6.3.4.13), encoded by 1151205.3.796.peg.
- 10-Formyltetrahydrofolate + N1-(5-Phospho-D-ribosyl)glycinamide → N2-Formyl-N1-(5-phospho-D-ribosyl)glycinamide + proton + 5,6,7,8-Tetrahydrofolate in the cytosol. phosphoribosylglycinamide formyltransferase, irreversible (EC 2.1.2.2), encoded by 1151205.3.794_3.peg.
- ATP + N2-Formyl-N1-(5-phospho-D-ribosyl)glycinamide + L-glutamine + Water → ADP + 2-(Formamido)-N1-(5-phospho-D-ribosyl)acetamidine + L-glutamate + proton + hydrogenphosphate in the cytosol. Phosphoribosylformylglycinamidine Synthase (EC 6.3.5.3), encoded by 1151205.3.789_7.peg or 1151205.3.790_6.peg or 1151205.3.791_5.peg.
- ATP + 2-(Formamido)-N1-(5-phospho-D-ribosyl)acetamidine → ADP + 5-amino-1-(5-phospho-D-ribosyl)imidazole + 2 proton + hydrogenphosphate in the cytosol. phosphoribosylaminoimidazole synthase (EC 6.3.3.1), encoded by 1151205.3.793_8.peg.
- 5-amino-1-(5-phospho-D-ribosyl)imidazole + ATP + Bicarbonate → 5-amino-1-(5-phospho-D-ribosyl)imidazole-4-carboxylate + ADP + proton + hydrogenphosphate in the cytosol. Phosphoribosylaminoimidazole carboxylase (EC 4.1.1.21), encoded by 1151205.3.405_9.peg or 1151205.3.786_22.peg or 1151205.3.787_9.peg.
- 5-amino-1-(5-phospho-D-ribosyl)imidazole-4-carboxylate + L-aspartate + ATP → (S)-2-[5-Amino-1-(5-phospho-D-ribosyl)imidazole-4-carboxamido]succinate + ADP + proton + hydrogenphosphate in the cytosol. phosphoribosylaminoimidazolesuccinocarboxamide synthase (EC 6.3.2.6), encoded by 1151205.3.788_10.peg.

Genes: QA5_RS05430, 1151205.3.795_12.peg, 1151205.3.405_9.peg, 1151205.3.786_22.peg, 1151205.3.787_9.peg, 1151205.3.794_3.peg, 1151205.3.792.peg, 1151205.3.796.peg, 1151205.3.793_8.peg, 1151205.3.788_10.peg, 1151205.3.789_7.peg, 1151205.3.790_6.peg, 1151205.3.791_5.peg